pyruvate fermentation to (S)-acetoin in an organism or community that the file does not name
Subsystem of L_lactis_NZ9000 (DriesClose/Validation-PaRMMoSaHN), a genome-scale metabolic model of an organism or community that the file does not name. It holds 8 reactions and 8 genes.

1. Acetoin:NAD+ oxidoreductase, EC 1.1.1.304
   NAD + ACTN <=> H+ + NADH + DTYL  (cytosol)
   Genes: KDHFCO_01795 or KDHFCO_08510
   KEGG R02343; MetaNetX MNXR107452

2. pyruvate:pyruvate acetaldehydetransferase (decarboxylating), EC 2.2.1.6, 4.1.3.18
   H+ + 2 Pyruvate => CO2 + ALCTT  (cytosol)
   Genes: KDHFCO_06685 and (KDHFCO_06690 or KDHFCO_06850 or KDHFCO_12040)
   KEGG R00006; MetaNetX MNXR106335

3. 2-Acetolactate pyruvate-lyase (carboxylating), EC 2.2.1.6, 4.1.3.18
   ALCTT + TPP <=> Pyruvate + 2-Hydroxyethyl-ThPP  (cytosol)
   Genes: KDHFCO_06685 and (KDHFCO_06690 or KDHFCO_06850 or KDHFCO_12040)
   KEGG R03050; MetaNetX MNXR107912

4. pyruvate:thiamin diphosphate acetaldehydetransferase (decarboxylating), EC 2.2.1.6, 4.1.3.18
   H+ + Pyruvate + TPP => CO2 + 2-Hydroxyethyl-ThPP  (cytosol)
   Genes: KDHFCO_00395 and (KDHFCO_00400 or KDHFCO_06685) and (KDHFCO_06690 or KDHFCO_06850 or KDHFCO_12040)
   KEGG R00014; MetaNetX MNXR102428

5. (S)-2-Aceto-2-hydroxybutanoate pyruvate-lyase (carboxylating), EC 2.2.1.6, 4.1.3.18
   2-Hydroxyethyl-ThPP + 2-Oxobutyrate <=> TPP + 2-Aceto-2-hydroxybutanoate  (cytosol)
   Genes: KDHFCO_06685 and (KDHFCO_06690 or KDHFCO_06850 or KDHFCO_12040)

6. (S)-2-Acetolactate pyruvate-lyase (carboxylating), EC 2.2.1.6, 4.1.3.18
   TPP + (2S)-2-hydroxy-2-methyl-3-oxobutanoate <=> Pyruvate + 2-Hydroxyethyl-ThPP  (cytosol)
   Genes: KDHFCO_06685 and (KDHFCO_06690 or KDHFCO_06850 or KDHFCO_12040)

7. pyruvate:2-oxobutanoate acetaldehydetransferase (decarboxylating), EC 2.2.1.6, 4.1.3.18
   H+ + Pyruvate + 2-Oxobutyrate => CO2 + 2-Aceto-2-hydroxybutanoate  (cytosol)
   Genes: KDHFCO_06685 and (KDHFCO_06690 or KDHFCO_06850 or KDHFCO_12040)

8. pyruvate:pyruvate acetaldehydetransferase (decarboxylating), EC 2.2.1.6, 4.1.3.18
   H+ + 2 Pyruvate => CO2 + (2S)-2-hydroxy-2-methyl-3-oxobutanoate  (cytosol)
   Genes: KDHFCO_06685 and (KDHFCO_06690 or KDHFCO_06850 or KDHFCO_12040)

Genes: KDHFCO_06685, KDHFCO_06690, KDHFCO_06850, KDHFCO_12040, KDHFCO_00395, KDHFCO_00400, KDHFCO_01795, KDHFCO_08510